Lreu_ca_gp (Lactobacillus_reuteri_MM41A_GEM): Transport, Inner Membrane
Organism: Limosilactobacillus reuteri
98 reactions and 39 genes.
The model file names no subsystems; reactions are grouped by the subsystem or pathway that their identifiers have in BiGG, VMH, KEGG or MetaCyc, so a group may be only a fragment of its pathway.

reaction | equation | compartment | EC | gene rule | PMID
12DGR120tipp: 1,2 diacylglycerol transport via flipping (periplasm to cytoplasm, n-C12:0) | 1,2-Diacyl-sn-glycerol (didodecanoyl, n-C12:0) [periplasm] -> 1,2-Diacyl-sn-glycerol (didodecanoyl, n-C12:0) [cytosol] | several | - | - | -
12DGR140tipp: 1,2 diacylglycerol transport via flipping (periplasm to cytoplasm, n-C14:0) | 1,2-Diacyl-sn-glycerol (ditetradecanoyl, n-C14:0) [periplasm] -> 1,2-Diacyl-sn-glycerol (ditetradecanoyl, n-C14:0) [cytosol] | several | - | - | -
12DGR160tipp: 1,2 diacylglycerol transport via flipping (periplasm to cytoplasm, n-C16:0) | 1,2-Diacyl-sn-glycerol (dihexadecanoyl, n-C16:0) [periplasm] -> 1,2-Diacyl-sn-glycerol (dihexadecanoyl, n-C16:0) [cytosol] | several | - | - | -
12DGR180tipp: 1,2 diacylglycerol transport via flipping (periplasm to cytoplasm, n-C18:0) | 1,2-Diacyl-sn-glycerol (dioctadecanoyl, n-C18:0) [periplasm] -> 1,2-Diacyl-sn-glycerol (dioctadecanoyl, n-C18:0) [cytosol] | several | - | - | -
12DGR181tipp: 1,2 diacylglycerol transport via flipping (periplasm to cytoplasm, n-C18:1) | 1,2-Diacyl-sn-glycerol (dioctadec-11-enoyl, n-C18:1) [periplasm] -> 1,2-Diacyl-sn-glycerol (dioctadec-11-enoyl, n-C18:1) [cytosol] | several | - | - | -
12PPDRtpp: (R)-Propane-1,2-diol facilitated transport (periplasm) | (R)-Propane-1,2-diol [periplasm] <-> (R)-Propane-1,2-diol [cytosol] | several | - | - | -
13PPDtpp: 1,3-propanediol transporter (facilitated diffusion, periplasm) | 1,3-Propanediol [periplasm] <-> 1,3-Propanediol [cytosol] | several | - | - | -
2AGPE120tipp: 2-Acyl-sn-glycero-3-phosphoethanolamine (n-C12:0) transporter via facilitated diffusion (periplasm) | 2-Acyl-sn-glycero-3-phosphoethanolamine (n-C12:0) [periplasm] -> 2-Acyl-sn-glycero-3-phosphoethanolamine (n-C12:0) [cytosol] | several | - | - | -
2AGPE140tipp: 2-Acyl-sn-glycero-3-phosphoethanolamine (n-C14:0) transporter via facilitated diffusion (periplasm) | 2-Acyl-sn-glycero-3-phosphoethanolamine (n-C14:0) [periplasm] -> 2-Acyl-sn-glycero-3-phosphoethanolamine (n-C14:0) [cytosol] | several | - | - | -
2AGPE141tipp: 2-Acyl-sn-glycero-3-phosphoethanolamine (n-C14:1) transporter via facilitated diffusion (periplasm) | 2-Acyl-sn-glycero-3-phosphoethanolamine (n-C14:1) [periplasm] -> 2-Acyl-sn-glycero-3-phosphoethanolamine (n-C14:1) [cytosol] | several | - | - | -
2AGPE160tipp: 2-Acyl-sn-glycero-3-phosphoethanolamine (n-C16:0) transporter via facilitated diffusion (periplasm) | 2-Acyl-sn-glycero-3-phosphoethanolamine (n-C16:0) [periplasm] -> 2-Acyl-sn-glycero-3-phosphoethanolamine (n-C16:0) [cytosol] | several | - | - | -
2AGPE161tipp: 2-Acyl-sn-glycero-3-phosphoethanolamine (n-C16:1) transporter via facilitated diffusion (periplasm) | 2-Acyl-sn-glycero-3-phosphoethanolamine (n-C16:1) [periplasm] -> 2-Acyl-sn-glycero-3-phosphoethanolamine (n-C16:1) [cytosol] | several | - | - | -
2AGPE180tipp: 2-Acyl-sn-glycero-3-phosphoethanolamine (n-C18:0) transporter via facilitated diffusion (periplasm) | 2-Acyl-sn-glycero-3-phosphoethanolamine (n-C18:0) [periplasm] -> 2-Acyl-sn-glycero-3-phosphoethanolamine (n-C18:0) [cytosol] | several | - | - | -
2AGPG120tipp: 2-Acyl-sn-glycero-3-phosphoglycerol (n-C12:0) transporter via facilitated diffusion (periplasm) | 2-Acyl-sn-glycero-3-phosphoglycerol (n-C12:0) [periplasm] -> 2-Acyl-sn-glycero-3-phosphoglycerol (n-C12:0) [cytosol] | several | - | - | -
2AGPG140tipp: 2-Acyl-sn-glycero-3-phosphoglycerol (n-C14:0) transporter via facilitated diffusion (periplasm) | 2-Acyl-sn-glycero-3-phosphoglycerol (n-C14:0) [periplasm] -> 2-Acyl-sn-glycero-3-phosphoglycerol (n-C14:0) [cytosol] | several | - | - | -
2AGPG160tipp: 2-Acyl-sn-glycero-3-phosphoglycerol (n-C16:0) transporter via facilitated diffusion (periplasm) | 2-Acyl-sn-glycero-3-phosphoglycerol (n-C16:0) [periplasm] -> 2-Acyl-sn-glycero-3-phosphoglycerol (n-C16:0) [cytosol] | several | - | - | -
2AGPG161tipp: 2-Acyl-sn-glycero-3-phosphoglycerol (n-C16:1) transporter via facilitated diffusion (periplasm) | 2-Acyl-sn-glycero-3-phosphoglycerol (n-C16:1) [periplasm] -> 2-Acyl-sn-glycero-3-phosphoglycerol (n-C16:1) [cytosol] | several | - | - | -
2AGPG181tipp: 2-Acyl-sn-glycero-3-phosphoglycerol (n-C18:1) transporter via facilitated diffusion (periplasm) | 2-Acyl-sn-glycero-3-phosphoglycerol (n-C18:1) [periplasm] -> 2-Acyl-sn-glycero-3-phosphoglycerol (n-C18:1) [cytosol] | several | - | - | -
ALAabcpp: L-alanine transport via ABC system (periplasm) | ATP [cytosol] + H2O [cytosol] + L-Alanine [periplasm] -> ADP [cytosol] + L-Alanine [cytosol] + H+ [cytosol] + Phosphate [cytosol] | several | - | G_MBLCLPDI_01979 | -
ALAt2pp: L-alanine transport in via proton symport (periplasm) | L-Alanine [periplasm] + H+ [periplasm] -> L-Alanine [cytosol] + H+ [cytosol] | several | - | G_MBLCLPDI_01047 | -
ARBt3ipp: L-arabinose transport via proton antiport (periplasm) | L-Arabinose [cytosol] + H+ [periplasm] -> H+ [cytosol] + L-Arabinose [periplasm] | several | - | G_MBLCLPDI_01759 or G_MBLCLPDI_01828 | -
ARGabcpp: L-arginine transport via ABC system (periplasm) | ATP [cytosol] + H2O [cytosol] + L-Arginine [periplasm] -> ADP [cytosol] + L-Arginine [cytosol] + H+ [cytosol] + Phosphate [cytosol] | several | 3.6.3.21 | G_MBLCLPDI_00104 or G_MBLCLPDI_00105 or G_MBLCLPDI_02018 | -
ARGORNt7pp: Arginine/ornithine antiporter (periplasm) | Ornithine [cytosol] + L-Arginine [periplasm] <-> L-Arginine [cytosol] + Ornithine [periplasm] | several | - | G_MBLCLPDI_01533 or G_MBLCLPDI_01993 | -
ORNabcpp: Ornithine transport via ABC system (periplasm) | ATP [cytosol] + H2O [cytosol] + Ornithine [periplasm] -> ADP [cytosol] + H+ [cytosol] + Ornithine [cytosol] + Phosphate [cytosol] | several | 3.6.3.21 | G_MBLCLPDI_00105 or G_MBLCLPDI_02018 | -
PTRCORNt7pp: Putrescine/ornithine antiporter (periplasm) | Ornithine [cytosol] + Putrescine [periplasm] <-> Putrescine [cytosol] + Ornithine [periplasm] | several | - | - | -
ASPabcpp: L-aspartate transport via ABC system (periplasm) | ATP [cytosol] + H2O [cytosol] + L-Aspartate [periplasm] -> ADP [cytosol] + L-Aspartate [cytosol] + H+ [cytosol] + Phosphate [cytosol] | several | 3.6.3.21 | G_MBLCLPDI_00105 or G_MBLCLPDI_01668 | -
ASPt2pp: L-aspartate transport in via proton symport (periplasm) | L-Aspartate [periplasm] + H+ [periplasm] -> L-Aspartate [cytosol] + H+ [cytosol] | several | - | G_MBLCLPDI_01927 | -
BALAt2pp: Beta-alanine transport in via proton symport (periplasm) | Beta-Alanine [periplasm] + H+ [periplasm] -> Beta-Alanine [cytosol] + H+ [cytosol] | several | - | G_MBLCLPDI_01047 | -
CA2abcpp: Calcium transport via ABC system (periplasm) | ATP [cytosol] + H2O [cytosol] + Calcium [periplasm] -> ADP [cytosol] + Calcium [cytosol] + H+ [cytosol] + Phosphate [cytosol] | several | 3.6.3.8 | G_MBLCLPDI_01805 | -
CATECHOLtpp: Catechol transport via diffusion   periplasm | Catechol [periplasm] <-> Catechol [cytosol] | several | - | - | -
CD2t4pp: Cadmium (Cd+2) transport out via proton antiport (periplasm) | Cadmium [cytosol] + H+ [periplasm] + Potassium [periplasm] -> H+ [cytosol] + Potassium [cytosol] + Cadmium [periplasm] | several | - | G_MBLCLPDI_00180 or G_MBLCLPDI_01664 | -
CELBpts: Cellobiose transport via PEPPyr PTS | Phosphoenolpyruvate [cytosol] + Cellobiose [extracellular space] -> Pyruvate [cytosol] + 6pgg c [cytosol] | several | - | G_MBLCLPDI_00506 and G_MBLCLPDI_01476 | -
CGLYabcpp: L-Cysteinylglycine (Cys-Gly) transport via ABC system (periplasm) | ATP [cytosol] + H2O [cytosol] + Cys-Gly [periplasm] -> ADP [cytosol] + Cys-Gly [cytosol] + H+ [cytosol] + Phosphate [cytosol] | several | - | - | -
CHLabcpp: Choline transport via ABC system (periplasm) | ATP [cytosol] + H2O [cytosol] + Choline [periplasm] -> ADP [cytosol] + Choline [cytosol] + H+ [cytosol] + Phosphate [cytosol] | several | - | G_MBLCLPDI_00202 or G_MBLCLPDI_00203 | -
CO2tpp: CO2 transporter via diffusion (periplasm) | CO2 [periplasm] <-> CO2 [cytosol] | several | - | unknown gene | -
COBALTt4pp: Cobalt transport out via proton antiporter (periplasm) | Co2+ [cytosol] + H+ [periplasm] + Potassium [periplasm] -> H+ [cytosol] + Potassium [cytosol] + Co2+ [periplasm] | several | - | G_MBLCLPDI_00180 or G_MBLCLPDI_01664 | -
CUabcpp: Copper transport via ABC system (periplasm) | ATP [cytosol] + H2O [cytosol] + Cu2+ [periplasm] -> ADP [cytosol] + Cu2+ [cytosol] + H+ [cytosol] + Phosphate [cytosol] | several | 3.6.3.4 | G_MBLCLPDI_00381 | -
DALAt2pp: D-alanine transport in via proton symport (periplasm) | D-Alanine [periplasm] + H+ [periplasm] -> D-Alanine [cytosol] + H+ [cytosol] | several | - | G_MBLCLPDI_01047 | -
DRIBtpp: Deoxy D ribose transport via proton symport periplasm | H+ [periplasm] + Deoxyribose [periplasm] <-> H+ [cytosol] + Deoxyribose [cytosol] | several | - | G_MBLCLPDI_00447 | -
DSERt2pp: D-serine transport in via proton symport (periplasm) | H+ [periplasm] + D-Serine [periplasm] -> H+ [cytosol] + D-Serine [cytosol] | several | - | G_MBLCLPDI_01047 | -
FE2t4pp: Iron(II) transport out via antiport (periplasm) | Fe2+ [cytosol] + H+ [periplasm] + Potassium [periplasm] -> H+ [cytosol] + Potassium [cytosol] + Fe2+ [periplasm] | several | - | G_MBLCLPDI_00180 or G_MBLCLPDI_01664 | -
FRUURt2rpp: D-fructuronate transport via proton symport, reversible (periplasm) | D-Fructuronate [periplasm] + H+ [periplasm] <-> D-Fructuronate [cytosol] + H+ [cytosol] | several | - | G_MBLCLPDI_00703 | -
GALabcpp: D-galactose transport via ABC system (periplasm) | ATP [cytosol] + H2O [cytosol] + D-Galactose [periplasm] -> ADP [cytosol] + D-Galactose [cytosol] + H+ [cytosol] + Phosphate [cytosol] | several | 3.6.3.17 | G_MBLCLPDI_01978 | -
GALURt2rpp: D-galacturonate transport via proton symport, reversible (periplasm) | D-Galacturonate [periplasm] + H+ [periplasm] <-> D-Galacturonate [cytosol] + H+ [cytosol] | several | - | - | -
GLCNt2rpp: D-gluconate transport via proton symport, reversible (periplasm) | D-Gluconate [periplasm] + H+ [periplasm] <-> D-Gluconate [cytosol] + H+ [cytosol] | several | - | G_MBLCLPDI_00703 | -
GLUabcpp: L-glutamate transport via ABC system (periplasm) | ATP [cytosol] + H2O [cytosol] + L-Glutamate [periplasm] -> ADP [cytosol] + L-Glutamate [cytosol] + H+ [cytosol] + Phosphate [cytosol] | several | 3.6.3.21 | G_MBLCLPDI_00105 or G_MBLCLPDI_01668 | -
GLUt2rpp: L-glutamate transport via proton symport, reversible (periplasm) | L-Glutamate [periplasm] + H+ [periplasm] <-> L-Glutamate [cytosol] + H+ [cytosol] | several | - | G_MBLCLPDI_01927 | -
GLYt2pp: Glycine transport in via proton symport (periplasm) | Glycine [periplasm] + H+ [periplasm] -> Glycine [cytosol] + H+ [cytosol] | several | - | G_MBLCLPDI_01047 | -
GTHRDabc2pp: Glutathione export via ABC system (cytoplasm to periplasm) | ATP [cytosol] + Reduced glutathione [cytosol] + H2O [cytosol] -> ADP [cytosol] + H+ [cytosol] + Phosphate [cytosol] + Reduced glutathione [periplasm] | several | - | G_MBLCLPDI_00557 and G_MBLCLPDI_00558 | -
H2Otpp: H2O transport via diffusion (periplasm) | H2O [periplasm] <-> H2O [cytosol] | several | - | unknown gene | -
HEXt2rpp: Hexanoate transport via proton symport, reversible (periplasm) | H+ [periplasm] + Hexanoate (n-C6:0) [periplasm] <-> H+ [cytosol] + Hexanoate (n-C6:0) [cytosol] | several | - | - | -
HISabcpp: L-histidine transport via ABC system (periplasm) | ATP [cytosol] + H2O [cytosol] + L-Histidine [periplasm] -> ADP [cytosol] + H+ [cytosol] + L-Histidine [cytosol] + Phosphate [cytosol] | several | 3.6.3.21 | G_MBLCLPDI_00104 or G_MBLCLPDI_00105 or G_MBLCLPDI_01979 or G_MBLCLPDI_02018 | -
HISt2rpp: L-histidine reversible transport via proton symport (periplasm) | H+ [periplasm] + L-Histidine [periplasm] <-> H+ [cytosol] + L-Histidine [cytosol] | several | - | - | -
ILEabcpp: L-isoleucine transport via ABC system (periplasm) | ATP [cytosol] + H2O [cytosol] + L-Isoleucine [periplasm] -> ADP [cytosol] + H+ [cytosol] + L-Isoleucine [cytosol] + Phosphate [cytosol] | several | - | G_MBLCLPDI_00105 or G_MBLCLPDI_01397 | -
ILEt2rpp: L-isoleucine reversible transport via proton symport (periplasm) | H+ [periplasm] + L-Isoleucine [periplasm] <-> H+ [cytosol] + L-Isoleucine [cytosol] | several | - | - | -
LEUabcpp: L-leucine transport via ABC system (periplasm) | ATP [cytosol] + H2O [cytosol] + L-Leucine [periplasm] -> ADP [cytosol] + H+ [cytosol] + L-Leucine [cytosol] + Phosphate [cytosol] | several | - | G_MBLCLPDI_00105 or G_MBLCLPDI_01397 or G_MBLCLPDI_01979 | -
LYSabcpp: L-lysine transport via ABC system (periplasm) | ATP [cytosol] + H2O [cytosol] + L-Lysine [periplasm] -> ADP [cytosol] + H+ [cytosol] + L-Lysine [cytosol] + Phosphate [cytosol] | several | 3.6.3.21 | G_MBLCLPDI_00104 or G_MBLCLPDI_00105 or G_MBLCLPDI_00566 or G_MBLCLPDI_02018 | -
LYSt2pp: L-lysine transport in via proton symport (periplasm) | H+ [periplasm] + L-Lysine [periplasm] -> H+ [cytosol] + L-Lysine [cytosol] | several | - | G_MBLCLPDI_01657 | -
MALTHXabcpp: Maltohexaose transport via ABC system (periplasm) | ATP [cytosol] + H2O [cytosol] + Maltohexaose [periplasm] -> ADP [cytosol] + H+ [cytosol] + Maltohexaose [cytosol] + Phosphate [cytosol] | several | - | G_MBLCLPDI_01568 | -
MMETt2pp: S-methylmethionine permease (periplasm) | H+ [periplasm] + S-Methyl-L-methionine [periplasm] -> H+ [cytosol] + S-Methyl-L-methionine [cytosol] | several | - | G_MBLCLPDI_01169 | -
MSO3abcpp: Methanesulfonate transport via ABC system (periplasm) | ATP [cytosol] + H2O [cytosol] + Methanesulfonate [periplasm] -> ADP [cytosol] + H+ [cytosol] + Methanesulfonate [cytosol] + Phosphate [cytosol] | several | - | G_MBLCLPDI_01568 or G_MBLCLPDI_01829 or G_MBLCLPDI_01979 | -
NI2t4pp: Nickel transport out via antiport (periplasm) | Nickel [cytosol] + H+ [periplasm] + Potassium [periplasm] -> H+ [cytosol] + Potassium [cytosol] + Nickel [periplasm] | several | - | G_MBLCLPDI_00180 or G_MBLCLPDI_01664 | -
NO3abcpp: Nitrate transport via ABC system (periplasm) | ATP [cytosol] + H2O [cytosol] + Nitrate [periplasm] -> ADP [cytosol] + H+ [cytosol] + Nitrate [cytosol] + Phosphate [cytosol] | several | 3.6.3.26 | G_MBLCLPDI_01979 | -
PA120abcpp: Phosphatidate transport via ABC system (n-C12:0, periplasm) | ATP [cytosol] + H2O [cytosol] + 1,2-didodecanoyl-sn-glycerol 3-phosphate [cytosol] -> ADP [cytosol] + H+ [cytosol] + Phosphate [cytosol] + 1,2-didodecanoyl-sn-glycerol 3-phosphate [periplasm] | several | - | G_MBLCLPDI_00019 or G_MBLCLPDI_01846 | -
PA140abcpp: Phosphatidate transport via ABC system (n-C14:0, periplasm) | ATP [cytosol] + H2O [cytosol] + 1,2-ditetradecanoyl-sn-glycerol 3-phosphate [cytosol] -> ADP [cytosol] + H+ [cytosol] + Phosphate [cytosol] + 1,2-ditetradecanoyl-sn-glycerol 3-phosphate [periplasm] | several | - | G_MBLCLPDI_00019 or G_MBLCLPDI_01846 | -
PA160abcpp: Phosphatidate transport via ABC system (n-C16:0, periplasm) | ATP [cytosol] + H2O [cytosol] + 1,2-dihexadecanoyl-sn-glycerol 3-phosphate [cytosol] -> ADP [cytosol] + H+ [cytosol] + Phosphate [cytosol] + 1,2-dihexadecanoyl-sn-glycerol 3-phosphate [periplasm] | several | - | G_MBLCLPDI_00019 or G_MBLCLPDI_01846 | -
PA180abcpp: Phosphatidate transport via ABC system (n-C18:0, periplasm) | ATP [cytosol] + H2O [cytosol] + 1,2-dioctadecanoyl-sn-glycerol 3-phosphate [cytosol] -> ADP [cytosol] + H+ [cytosol] + Phosphate [cytosol] + 1,2-dioctadecanoyl-sn-glycerol 3-phosphate [periplasm] | several | - | G_MBLCLPDI_00019 or G_MBLCLPDI_01846 | -
PA181abcpp: Phosphatidate transport via ABC system (n-C18:1, periplasm) | ATP [cytosol] + H2O [cytosol] + 1,2-dioctadec-11-enoyl-sn-glycerol 3-phosphate [cytosol] -> ADP [cytosol] + H+ [cytosol] + Phosphate [cytosol] + 1,2-dioctadec-11-enoyl-sn-glycerol 3-phosphate [periplasm] | several | - | G_MBLCLPDI_00019 or G_MBLCLPDI_01846 | -
PE120abcpp: Phosphatidylethanolamine transport via ABC system (n-C12:0, periplasm) | ATP [cytosol] + H2O [cytosol] + Phosphatidylethanolamine (didodecanoyl, n-C12:0) [cytosol] -> ADP [cytosol] + H+ [cytosol] + Phosphate [cytosol] + Phosphatidylethanolamine (didodecanoyl, n-C12:0) [periplasm] | several | - | G_MBLCLPDI_00019 or G_MBLCLPDI_01846 or G_MBLCLPDI_01847 | -
PE140abcpp: Phosphatidylethanolamine transport via ABC system (n-C14:0, periplasm) | ATP [cytosol] + H2O [cytosol] + Phosphatidylethanolamine (ditetradecanoyl, n-C14:0) [cytosol] -> ADP [cytosol] + H+ [cytosol] + Phosphate [cytosol] + Phosphatidylethanolamine (ditetradecanoyl, n-C14:0) [periplasm] | several | - | G_MBLCLPDI_00019 or G_MBLCLPDI_01846 | -
PE141abcpp: Phosphatidylethanolamine transport via ABC system (n-C14:1, periplasm) | ATP [cytosol] + H2O [cytosol] + Phosphatidylethanolamine (ditetradec-7-enoyl, n-C14:1) [cytosol] -> ADP [cytosol] + H+ [cytosol] + Phosphate [cytosol] + Phosphatidylethanolamine (ditetradec-7-enoyl, n-C14:1) [periplasm] | several | - | G_MBLCLPDI_00019 or G_MBLCLPDI_01846 | -
PE160abcpp: Phosphatidylethanolamine transport via ABC system (n-C16:0, periplasm) | ATP [cytosol] + H2O [cytosol] + Phosphatidylethanolamine (dihexadecanoyl, n-C16:0) [cytosol] -> ADP [cytosol] + H+ [cytosol] + Phosphate [cytosol] + Phosphatidylethanolamine (dihexadecanoyl, n-C16:0) [periplasm] | several | - | G_MBLCLPDI_00019 or G_MBLCLPDI_01846 or G_MBLCLPDI_01847 | -
PE161abcpp: Phosphatidylethanolamine transport via ABC system (n-C16:1, periplasm) | ATP [cytosol] + H2O [cytosol] + Phosphatidylethanolamine (dihexadec-9enoyl, n-C16:1) [cytosol] -> ADP [cytosol] + H+ [cytosol] + Phosphate [cytosol] + Phosphatidylethanolamine (dihexadec-9enoyl, n-C16:1) [periplasm] | several | - | G_MBLCLPDI_00019 or G_MBLCLPDI_01846 or G_MBLCLPDI_01847 | -
PE180abcpp: Phosphatidylethanolamine transport via ABC system (n-C18:0, periplasm) | ATP [cytosol] + H2O [cytosol] + Phosphatidylethanolamine (dioctadecanoyl, n-C18:0) [cytosol] -> ADP [cytosol] + H+ [cytosol] + Phosphate [cytosol] + Phosphatidylethanolamine (dioctadecanoyl, n-C18:0) [periplasm] | several | - | G_MBLCLPDI_00019 or G_MBLCLPDI_01846 or G_MBLCLPDI_01847 | -
PGP120abcpp: Phosphatidylglycerophosphate transport via ABC system (n-C12:0, periplasm) | ATP [cytosol] + H2O [cytosol] + Phosphatidylglycerophosphate (didodecanoyl, n-C12:0) [cytosol] -> ADP [cytosol] + H+ [cytosol] + Phosphate [cytosol] + Phosphatidylglycerophosphate (didodecanoyl, n-C12:0) [periplasm] | several | - | G_MBLCLPDI_00019 or G_MBLCLPDI_01846 or G_MBLCLPDI_01847 | -
PGP140abcpp: Phosphatidylglycerophosphate transport via ABC system (n-C14:0, periplasm) | ATP [cytosol] + H2O [cytosol] + Phosphatidylglycerophosphate (ditetradecanoyl, n-C14:0) [cytosol] -> ADP [cytosol] + H+ [cytosol] + Phosphate [cytosol] + Phosphatidylglycerophosphate (ditetradecanoyl, n-C14:0) [periplasm] | several | - | G_MBLCLPDI_00019 or G_MBLCLPDI_01846 | -
PGP160abcpp: Phosphatidylglycerophosphate transport via ABC system (n-C16:0, periplasm) | ATP [cytosol] + H2O [cytosol] + Phosphatidylglycerophosphate (dihexadecanoyl, n-C16:0) [cytosol] -> ADP [cytosol] + H+ [cytosol] + Phosphate [cytosol] + Phosphatidylglycerophosphate (dihexadecanoyl, n-C16:0) [periplasm] | several | - | G_MBLCLPDI_00019 or G_MBLCLPDI_01846 or G_MBLCLPDI_01847 | -
PGP161abcpp: Phosphatidylglycerophosphate transport via ABC system (n-C16:1, periplasm) | ATP [cytosol] + H2O [cytosol] + Phosphatidylglycerophosphate (dihexadec-9-enoyl, n-C16:1) [cytosol] -> ADP [cytosol] + H+ [cytosol] + Phosphate [cytosol] + Phosphatidylglycerophosphate (dihexadec-9-enoyl, n-C16:1) [periplasm] | several | - | G_MBLCLPDI_00019 or G_MBLCLPDI_01846 or G_MBLCLPDI_01847 | -
PGP181abcpp: Phosphatidylglycerophosphate transport via ABC system (n-C18:1, periplasm) | ATP [cytosol] + H2O [cytosol] + Phosphatidylglycerophosphate (dioctadec-11-enoyl, n-C18:1) [cytosol] -> ADP [cytosol] + H+ [cytosol] + Phosphate [cytosol] + Phosphatidylglycerophosphate (dioctadec-11-enoyl, n-C18:1) [periplasm] | several | - | G_MBLCLPDI_00019 or G_MBLCLPDI_01846 or G_MBLCLPDI_01847 | -
PTRCabcpp: Putrescine transport via ABC system (periplasm) | ATP [cytosol] + H2O [cytosol] + Putrescine [periplasm] -> ADP [cytosol] + H+ [cytosol] + Phosphate [cytosol] + Putrescine [cytosol] | several | 3.6.3.31 | G_MBLCLPDI_01829 or G_MBLCLPDI_01979 | -
PYRt4pp: Pyruvate transport via sodium symport | Sodium [periplasm] + Pyruvate [periplasm] -> Sodium [cytosol] + Pyruvate [cytosol] | several | - | - | -
RIBabcpp: D-ribose transport via ABC system (periplasm) | ATP [cytosol] + H2O [cytosol] + D-Ribose [periplasm] -> ADP [cytosol] + H+ [cytosol] + Phosphate [cytosol] + D-Ribose [cytosol] | several | 3.6.3.17 | G_MBLCLPDI_01423 or G_MBLCLPDI_01978 | -
SERt2rpp: L-serine reversible transport via proton symport (periplasm) | H+ [periplasm] + L-Serine [periplasm] <-> H+ [cytosol] + L-Serine [cytosol] | several | - | - | -
SPMDabcpp: Spermidine transport via ABC system (periplasm) | ATP [cytosol] + H2O [cytosol] + Spermidine [periplasm] -> ADP [cytosol] + H+ [cytosol] + Phosphate [cytosol] + Spermidine [cytosol] | several | 3.6.3.31 | G_MBLCLPDI_01979 | -
URIt2pp: Uridine transport in via proton symport (periplasm) | H+ [periplasm] + Uridine [periplasm] <-> H+ [cytosol] + Uridine [cytosol] | several | - | - | -
VALabcpp: L-valine transport via ABC system (periplasm) | ATP [cytosol] + H2O [cytosol] + L-Valine [periplasm] -> ADP [cytosol] + H+ [cytosol] + Phosphate [cytosol] + L-Valine [cytosol] | several | - | G_MBLCLPDI_00105 or G_MBLCLPDI_01397 | -
VALt2rpp: L-valine reversible transport via proton symport (periplasm) | H+ [periplasm] + L-Valine [periplasm] <-> H+ [cytosol] + L-Valine [cytosol] | several | - | - | -
ZN2t4pp: Zinc transport out via antiport (periplasm) | Zinc [cytosol] + H+ [periplasm] + Potassium [periplasm] -> H+ [cytosol] + Potassium [cytosol] + Zinc [periplasm] | several | - | G_MBLCLPDI_00180 or G_MBLCLPDI_01664 | -
CYSabc2pp: L-cysteine export via ABC system (cytoplasm to periplasm) | ATP [cytosol] + L-Cysteine [cytosol] + H2O [cytosol] -> ADP [cytosol] + H+ [cytosol] + Phosphate [cytosol] + L-Cysteine [periplasm] | several | 3.6.3.21 | G_MBLCLPDI_00557 and G_MBLCLPDI_00558 | -
CYSabcpp: L-cysteine uptake via ABC system (periplasm) | ATP [cytosol] + H2O [cytosol] + L-Cysteine [periplasm] -> ADP [cytosol] + L-Cysteine [cytosol] + H+ [cytosol] + Phosphate [cytosol] | several | 3.6.3.21 | G_MBLCLPDI_00321 and G_MBLCLPDI_00323 and G_MBLCLPDI_00566 | -
DARBt2rpp: D-arabinose transport via proton symport (periplasm) | H+ [periplasm] + D Arabinose [periplasm] -> H+ [cytosol] + D Arabinose [cytosol] | several | - | - | -
DARBt3ipp: D-arabinose transport via proton antiport (periplasm) | H+ [periplasm] + D Arabinose [cytosol] -> H+ [cytosol] + D Arabinose [periplasm] | several | - | G_MBLCLPDI_01759 or G_MBLCLPDI_01828 or G_MBLCLPDI_02014 | -
LCTSt3ipp: Lactose transport via proton aniport (periplasm) | Lactose [cytosol] + H+ [periplasm] -> H+ [cytosol] + Lactose [periplasm] | several | - | G_MBLCLPDI_01759 or G_MBLCLPDI_01828 | -
LCTStpp: Lactose transport via proton symport (periplasm) | H+ [periplasm] + Lactose [periplasm] <-> H+ [cytosol] + Lactose [cytosol] | several | - | - | -
MELIBt2pp: Melibiose transport in via symport (periplasm) | H+ [periplasm] + Melibiose [periplasm] -> H+ [cytosol] + Melibiose [cytosol] | several | - | G_MBLCLPDI_01924 | -
MELIBt3ipp: Melibiose transport in via antiport (periplasm) | Melibiose [cytosol] + H+ [periplasm] -> H+ [cytosol] + Melibiose [periplasm] | several | - | G_MBLCLPDI_01759 or G_MBLCLPDI_01828 | -
THRabcpp: L-threonine transport via ABC system (periplasm) | ATP [cytosol] + H2O [cytosol] + L-Threonine [periplasm] -> ADP [cytosol] + H+ [cytosol] + Phosphate [cytosol] + L-Threonine [cytosol] | several | - | G_MBLCLPDI_01397 | -
THRt2pp: L-threonine efflux transport via proton antiport (periplasm) | L-Threonine [cytosol] + H+ [periplasm] -> H+ [cytosol] + L-Threonine [periplasm] | several | - | G_MBLCLPDI_01006 | -

Genes: G_MBLCLPDI_01979, G_MBLCLPDI_01047, G_MBLCLPDI_01759, G_MBLCLPDI_01828, G_MBLCLPDI_00104, G_MBLCLPDI_00105, G_MBLCLPDI_02018, G_MBLCLPDI_01533, G_MBLCLPDI_01993, G_MBLCLPDI_01668, G_MBLCLPDI_01927, G_MBLCLPDI_01805, G_MBLCLPDI_00180, G_MBLCLPDI_01664, G_MBLCLPDI_00506, G_MBLCLPDI_01476, G_MBLCLPDI_00202, G_MBLCLPDI_00203, G_MBLCLPDI_00381, G_MBLCLPDI_00557, G_MBLCLPDI_00558, G_MBLCLPDI_00321, G_MBLCLPDI_00323, G_MBLCLPDI_00566, G_MBLCLPDI_02014, G_MBLCLPDI_00447, G_MBLCLPDI_00703, G_MBLCLPDI_01978, G_MBLCLPDI_01397, G_MBLCLPDI_01657, G_MBLCLPDI_01568, G_MBLCLPDI_01924, G_MBLCLPDI_01169, G_MBLCLPDI_01829, G_MBLCLPDI_00019, G_MBLCLPDI_01846, G_MBLCLPDI_01847, G_MBLCLPDI_01423, G_MBLCLPDI_01006